# Metabolic pathways - Caballeronia insecticola (part 1 of 11)
KEGG pathway buo01100
Organism: Caballeronia insecticola (Prokaryotes > Bacteria > Betaproteobacteria > Caballeronia)
Derived from the reference map by orthology, which does not show that the pathway is active here.
Class: Pathway map

Fatty acid biosynthesis, elongation (module M00083, complete in this genome):
1) Acetyl-[acyl-carrier protein] + Malonyl-[acyl-carrier protein] <=> Acetoacetyl-[acp]. Acetyl-[acyl-carrier protein] + Malonyl-[acyl-carrier protein] <=> Acetoacetyl-[acp] + CO2 + Acyl-carrier protein (R04355, EC 2.3.1.179, 2.3.1.41). Catalysed by 3-oxoacyl-[acyl-carrier-protein] synthase I: fabB (BRPE64_DCDS06220), BRPE64_DCDS06260, BRPE64_DCDS07440; 3-oxoacyl-[acyl-carrier-protein] synthase II: fabF (BRPE64_ACDS19760), BRPE64_DCDS06230.
2) Acetoacetyl-[acp] <=> (3R)-3-Hydroxybutanoyl-[acyl-carrier protein]. (3R)-3-Hydroxybutanoyl-[acyl-carrier protein] + NADP+ <=> Acetoacetyl-[acp] + NADPH + H+ (R04533, EC 1.1.1.100). Catalysed by 3-oxoacyl-[acyl-carrier protein] reductase: BRPE64_ACDS09410, BRPE64_ACDS16540, BRPE64_ACDS19780, BRPE64_ACDS21090, BRPE64_BCDS08700, BRPE64_BCDS11370, BRPE64_CCDS01140, BRPE64_CCDS02640, BRPE64_CCDS07990, BRPE64_DCDS06240, BRPE64_DCDS06710, BRPE64_DCDS07340, BRPE64_ECDS00200, BRPE64_ECDS00730, BRPE64_ECDS02130.
3) (3R)-3-Hydroxybutanoyl-[acyl-carrier protein] <=> But-2-enoyl-[acyl-carrier protein]. (3R)-3-Hydroxybutanoyl-[acyl-carrier protein] <=> But-2-enoyl-[acyl-carrier protein] + H2O (R04428, EC 4.2.1.59). Catalysed by 3-hydroxyacyl-[acyl-carrier-protein] dehydratase: fabZ (BRPE64_ACDS12000).
4) But-2-enoyl-[acyl-carrier protein] <=> Butyryl-[acp]. Butyryl-[acp] + NAD+ <=> But-2-enoyl-[acyl-carrier protein] + NADH + H+ (R04429, EC 1.3.1.9). Catalysed by enoyl-[acyl-carrier protein] reductase I: fabI (BRPE64_ACDS17670). Alternatively: Butyryl-[acp] + NADP+ <=> But-2-enoyl-[acyl-carrier protein] + NADPH + H+ (R04430, EC 1.3.1.10). Catalysed by enoyl-[acyl-carrier protein] reductase I: fabI.
5) Butyryl-[acp] + Malonyl-[acyl-carrier protein] <=> 3-Oxohexanoyl-[acp]. Butyryl-[acp] + Malonyl-[acyl-carrier protein] <=> 3-Oxohexanoyl-[acp] + CO2 + Acyl-carrier protein (R04952, EC 2.3.1.179, 2.3.1.41). Catalysed by 3-oxoacyl-[acyl-carrier-protein] synthase I: fabB, BRPE64_DCDS06260, BRPE64_DCDS07440; 3-oxoacyl-[acyl-carrier-protein] synthase II: fabF, BRPE64_DCDS06230.
6) 3-Oxohexanoyl-[acp] <=> (3R)-3-Hydroxyhexanoyl-[acyl-carrier protein]. (3R)-3-Hydroxyhexanoyl-[acyl-carrier protein] + NADP+ <=> 3-Oxohexanoyl-[acp] + NADPH + H+ (R04953, EC 1.1.1.100). Catalysed by 3-oxoacyl-[acyl-carrier protein] reductase: BRPE64_ACDS09410, BRPE64_ACDS16540, BRPE64_ACDS19780, BRPE64_ACDS21090, BRPE64_BCDS08700, BRPE64_BCDS11370, BRPE64_CCDS01140, BRPE64_CCDS02640, BRPE64_CCDS07990, BRPE64_DCDS06240, BRPE64_DCDS06710, BRPE64_DCDS07340, BRPE64_ECDS00200, BRPE64_ECDS00730, BRPE64_ECDS02130.
7) (3R)-3-Hydroxyhexanoyl-[acyl-carrier protein] <=> trans-Hex-2-enoyl-[acp]. (3R)-3-Hydroxyhexanoyl-[acyl-carrier protein] <=> trans-Hex-2-enoyl-[acp] + H2O (R04954, EC 4.2.1.59). Catalysed by 3-hydroxyacyl-[acyl-carrier-protein] dehydratase: fabZ.
8) trans-Hex-2-enoyl-[acp] <=> Hexanoyl-[acp]. Hexanoyl-[acp] + NAD+ <=> trans-Hex-2-enoyl-[acp] + NADH + H+ (R04955, EC 1.3.1.9). Catalysed by enoyl-[acyl-carrier protein] reductase I: fabI. Alternatively: Hexanoyl-[acp] + NADP+ <=> trans-Hex-2-enoyl-[acp] + NADPH + H+ (R04956, EC 1.3.1.10). Catalysed by enoyl-[acyl-carrier protein] reductase I: fabI.
9) Hexanoyl-[acp] + Malonyl-[acyl-carrier protein] <=> 3-Oxooctanoyl-[acp]. Hexanoyl-[acp] + Malonyl-[acyl-carrier protein] <=> 3-Oxooctanoyl-[acp] + CO2 + Acyl-carrier protein (R04957, EC 2.3.1.179, 2.3.1.41). Catalysed by 3-oxoacyl-[acyl-carrier-protein] synthase I: fabB, BRPE64_DCDS06260, BRPE64_DCDS07440; 3-oxoacyl-[acyl-carrier-protein] synthase II: fabF, BRPE64_DCDS06230.
10) 3-Oxooctanoyl-[acp] <=> (3R)-3-Hydroxyoctanoyl-[acyl-carrier protein]. (3R)-3-Hydroxyoctanoyl-[acyl-carrier protein] + NADP+ <=> 3-Oxooctanoyl-[acp] + NADPH + H+ (R04536, EC 1.1.1.100). Catalysed by 3-oxoacyl-[acyl-carrier protein] reductase: BRPE64_ACDS09410, BRPE64_ACDS16540, BRPE64_ACDS19780, BRPE64_ACDS21090, BRPE64_BCDS08700, BRPE64_BCDS11370, BRPE64_CCDS01140, BRPE64_CCDS02640, BRPE64_CCDS07990, BRPE64_DCDS06240, BRPE64_DCDS06710, BRPE64_DCDS07340, BRPE64_ECDS00200, BRPE64_ECDS00730, BRPE64_ECDS02130.
11) (3R)-3-Hydroxyoctanoyl-[acyl-carrier protein] <=> trans-Oct-2-enoyl-[acp]. (3R)-3-Hydroxyoctanoyl-[acyl-carrier protein] <=> trans-Oct-2-enoyl-[acp] + H2O (R04537, EC 4.2.1.59). Catalysed by 3-hydroxyacyl-[acyl-carrier-protein] dehydratase: fabZ.
12) trans-Oct-2-enoyl-[acp] <=> Octanoyl-[acp]. Octanoyl-[acp] + NAD+ <=> trans-Oct-2-enoyl-[acp] + NADH + H+ (R04958, EC 1.3.1.9). Catalysed by enoyl-[acyl-carrier protein] reductase I: fabI. Alternatively: Octanoyl-[acp] + NADP+ <=> trans-Oct-2-enoyl-[acp] + NADPH + H+ (R04959, EC 1.3.1.10). Catalysed by enoyl-[acyl-carrier protein] reductase I: fabI.
13) Octanoyl-[acp] + Malonyl-[acyl-carrier protein] <=> 3-Oxodecanoyl-[acp]. Octanoyl-[acp] + Malonyl-[acyl-carrier protein] <=> 3-Oxodecanoyl-[acp] + CO2 + Acyl-carrier protein (R04960, EC 2.3.1.179, 2.3.1.41). Catalysed by 3-oxoacyl-[acyl-carrier-protein] synthase I: fabB, BRPE64_DCDS06260, BRPE64_DCDS07440; 3-oxoacyl-[acyl-carrier-protein] synthase II: fabF, BRPE64_DCDS06230.
14) 3-Oxodecanoyl-[acp] <=> (3R)-3-Hydroxydecanoyl-[acyl-carrier protein]. (3R)-3-Hydroxydecanoyl-[acyl-carrier protein] + NADP+ <=> 3-Oxodecanoyl-[acp] + NADPH (R04534, EC 1.1.1.100). Catalysed by 3-oxoacyl-[acyl-carrier protein] reductase: BRPE64_ACDS09410, BRPE64_ACDS16540, BRPE64_ACDS19780, BRPE64_ACDS21090, BRPE64_BCDS08700, BRPE64_BCDS11370, BRPE64_CCDS01140, BRPE64_CCDS02640, BRPE64_CCDS07990, BRPE64_DCDS06240, BRPE64_DCDS06710, BRPE64_DCDS07340, BRPE64_ECDS00200, BRPE64_ECDS00730, BRPE64_ECDS02130.
15) (3R)-3-Hydroxydecanoyl-[acyl-carrier protein] <=> trans-Dec-2-enoyl-[acp]. (3R)-3-Hydroxydecanoyl-[acyl-carrier protein] <=> trans-Dec-2-enoyl-[acp] + H2O (R04535, EC 4.2.1.59). Catalysed by 3-hydroxyacyl-[acyl-carrier-protein] dehydratase: fabZ.
16) trans-Dec-2-enoyl-[acp] <=> Decanoyl-[acp]. Decanoyl-[acp] + NAD+ <=> trans-Dec-2-enoyl-[acp] + NADH + H+ (R04961, EC 1.3.1.9). Catalysed by enoyl-[acyl-carrier protein] reductase I: fabI. Alternatively: Decanoyl-[acp] + NADP+ <=> trans-Dec-2-enoyl-[acp] + NADPH + H+ (R04962, EC 1.3.1.10). Catalysed by enoyl-[acyl-carrier protein] reductase I: fabI.
17) Decanoyl-[acp] + Malonyl-[acyl-carrier protein] <=> 3-Oxododecanoyl-[acp]. Decanoyl-[acp] + Malonyl-[acyl-carrier protein] <=> 3-Oxododecanoyl-[acp] + CO2 + Acyl-carrier protein (R04963, EC 2.3.1.179, 2.3.1.41). Catalysed by 3-oxoacyl-[acyl-carrier-protein] synthase I: fabB, BRPE64_DCDS06260, BRPE64_DCDS07440; 3-oxoacyl-[acyl-carrier-protein] synthase II: fabF, BRPE64_DCDS06230.
18) 3-Oxododecanoyl-[acp] <=> (3R)-3-Hydroxydodecanoyl-[acyl-carrier protein]. (3R)-3-Hydroxydodecanoyl-[acyl-carrier protein] + NADP+ <=> 3-Oxododecanoyl-[acp] + NADPH + H+ (R04964, EC 1.1.1.100). Catalysed by 3-oxoacyl-[acyl-carrier protein] reductase: BRPE64_ACDS09410, BRPE64_ACDS16540, BRPE64_ACDS19780, BRPE64_ACDS21090, BRPE64_BCDS08700, BRPE64_BCDS11370, BRPE64_CCDS01140, BRPE64_CCDS02640, BRPE64_CCDS07990, BRPE64_DCDS06240, BRPE64_DCDS06710, BRPE64_DCDS07340, BRPE64_ECDS00200, BRPE64_ECDS00730, BRPE64_ECDS02130.
19) (3R)-3-Hydroxydodecanoyl-[acyl-carrier protein] <=> trans-Dodec-2-enoyl-[acp]. (3R)-3-Hydroxydodecanoyl-[acyl-carrier protein] <=> trans-Dodec-2-enoyl-[acp] + H2O (R04965, EC 4.2.1.59). Catalysed by 3-hydroxyacyl-[acyl-carrier-protein] dehydratase: fabZ.
20) trans-Dodec-2-enoyl-[acp] <=> Dodecanoyl-[acyl-carrier protein]. Dodecanoyl-[acyl-carrier protein] + NAD+ <=> trans-Dodec-2-enoyl-[acp] + NADH + H+ (R04724, EC 1.3.1.9). Catalysed by enoyl-[acyl-carrier protein] reductase I: fabI. Alternatively: Dodecanoyl-[acyl-carrier protein] + NADP+ <=> trans-Dodec-2-enoyl-[acp] + NADPH + H+ (R04725, EC 1.3.1.10). Catalysed by enoyl-[acyl-carrier protein] reductase I: fabI.
21) Dodecanoyl-[acyl-carrier protein] + Malonyl-[acyl-carrier protein] <=> 3-Oxotetradecanoyl-[acp]. Dodecanoyl-[acyl-carrier protein] + Malonyl-[acyl-carrier protein] <=> 3-Oxotetradecanoyl-[acp] + CO2 + Acyl-carrier protein (R04726, EC 2.3.1.179, 2.3.1.41). Catalysed by 3-oxoacyl-[acyl-carrier-protein] synthase I: fabB, BRPE64_DCDS06260, BRPE64_DCDS07440; 3-oxoacyl-[acyl-carrier-protein] synthase II: fabF, BRPE64_DCDS06230.
22) 3-Oxotetradecanoyl-[acp] <=> (3R)-3-Hydroxytetradecanoyl-[acyl-carrier protein]. (3R)-3-Hydroxytetradecanoyl-[acyl-carrier protein] + NADP+ <=> 3-Oxotetradecanoyl-[acp] + NADPH + H+ (R04566, EC 1.1.1.100). Catalysed by 3-oxoacyl-[acyl-carrier protein] reductase: BRPE64_ACDS09410, BRPE64_ACDS16540, BRPE64_ACDS19780, BRPE64_ACDS21090, BRPE64_BCDS08700, BRPE64_BCDS11370, BRPE64_CCDS01140, BRPE64_CCDS02640, BRPE64_CCDS07990, BRPE64_DCDS06240, BRPE64_DCDS06710, BRPE64_DCDS07340, BRPE64_ECDS00200, BRPE64_ECDS00730, BRPE64_ECDS02130.
23) (3R)-3-Hydroxytetradecanoyl-[acyl-carrier protein] <=> trans-Tetradec-2-enoyl-[acp]. (3R)-3-Hydroxytetradecanoyl-[acyl-carrier protein] <=> trans-Tetradec-2-enoyl-[acp] + H2O (R04568, EC 4.2.1.59). Catalysed by 3-hydroxyacyl-[acyl-carrier-protein] dehydratase: fabZ.
24) trans-Tetradec-2-enoyl-[acp] <=> Tetradecanoyl-[acp]. Tetradecanoyl-[acp] + NAD+ <=> trans-Tetradec-2-enoyl-[acp] + NADH + H+ (R04966, EC 1.3.1.9). Catalysed by enoyl-[acyl-carrier protein] reductase I: fabI. Alternatively: Tetradecanoyl-[acp] + NADP+ <=> trans-Tetradec-2-enoyl-[acp] + NADPH + H+ (R04967, EC 1.3.1.10). Catalysed by enoyl-[acyl-carrier protein] reductase I: fabI.
25) Tetradecanoyl-[acp] + Malonyl-[acyl-carrier protein] <=> 3-Oxohexadecanoyl-[acp]. Tetradecanoyl-[acp] + Malonyl-[acyl-carrier protein] <=> 3-Oxohexadecanoyl-[acp] + CO2 + Acyl-carrier protein (R04968, EC 2.3.1.179, 2.3.1.41). Catalysed by 3-oxoacyl-[acyl-carrier-protein] synthase I: fabB, BRPE64_DCDS06260, BRPE64_DCDS07440; 3-oxoacyl-[acyl-carrier-protein] synthase II: fabF, BRPE64_DCDS06230.
26) 3-Oxohexadecanoyl-[acp] <=> (3R)-3-Hydroxypalmitoyl-[acyl-carrier protein]. (3R)-3-Hydroxypalmitoyl-[acyl-carrier protein] + NADP+ <=> 3-Oxohexadecanoyl-[acp] + NADPH + H+ (R04543, EC 1.1.1.100). Catalysed by 3-oxoacyl-[acyl-carrier protein] reductase: BRPE64_ACDS09410, BRPE64_ACDS16540, BRPE64_ACDS19780, BRPE64_ACDS21090, BRPE64_BCDS08700, BRPE64_BCDS11370, BRPE64_CCDS01140, BRPE64_CCDS02640, BRPE64_CCDS07990, BRPE64_DCDS06240, BRPE64_DCDS06710, BRPE64_DCDS07340, BRPE64_ECDS00200, BRPE64_ECDS00730, BRPE64_ECDS02130.
27) (3R)-3-Hydroxypalmitoyl-[acyl-carrier protein] <=> trans-Hexadec-2-enoyl-[acp]. (3R)-3-Hydroxypalmitoyl-[acyl-carrier protein] <=> trans-Hexadec-2-enoyl-[acp] + H2O (R04544, EC 4.2.1.59). Catalysed by 3-hydroxyacyl-[acyl-carrier-protein] dehydratase: fabZ.
28) trans-Hexadec-2-enoyl-[acp] <=> Hexadecanoyl-[acp]. Hexadecanoyl-[acp] + NAD+ <=> trans-Hexadec-2-enoyl-[acp] + NADH + H+ (R04969, EC 1.3.1.9). Catalysed by enoyl-[acyl-carrier protein] reductase I: fabI. Alternatively: Hexadecanoyl-[acp] + NADP+ <=> trans-Hexadec-2-enoyl-[acp] + NADPH + H+ (R04970, EC 1.3.1.10). Catalysed by enoyl-[acyl-carrier protein] reductase I: fabI.

beta-Oxidation (module M00087, complete in this genome):
1) Palmitoyl-CoA <=> trans-Hexadec-2-enoyl-CoA. Palmitoyl-CoA + FAD <=> trans-Hexadec-2-enoyl-CoA + FADH2 (R01279, EC 1.3.8.7, 1.3.8.8, 1.3.99.-). Catalysed by acyl-CoA dehydrogenase: BRPE64_ACDS17310, BRPE64_BCDS04500, BRPE64_DCDS06780, BRPE64_DCDS07780; long-chain-acyl-CoA dehydrogenase: BRPE64_DCDS06670, BRPE64_DCDS06830; acyl-CoA dehydrogenase: fadE (BRPE64_ACDS16530).
2) trans-Hexadec-2-enoyl-CoA <=> (S)-3-Hydroxyhexadecanoyl-CoA. (S)-3-Hydroxyhexadecanoyl-CoA <=> trans-Hexadec-2-enoyl-CoA + H2O (R04738, EC 4.2.1.17). Catalysed by enoyl-CoA hydratase: paaF (BRPE64_ACDS24330).
3) (S)-3-Hydroxyhexadecanoyl-CoA <=> 3-Oxopalmitoyl-CoA. (S)-3-Hydroxyhexadecanoyl-CoA + NAD+ <=> 3-Oxopalmitoyl-CoA + NADH + H+ (R04737, EC 1.1.1.35). Catalysed by 3-hydroxyacyl-CoA dehydrogenase: BRPE64_ACDS03070, BRPE64_ACDS13810, BRPE64_CCDS07230.
4) 3-Oxopalmitoyl-CoA <=> Tetradecanoyl-CoA + Acetyl-CoA. Tetradecanoyl-CoA + Acetyl-CoA <=> CoA + 3-Oxopalmitoyl-CoA (R03991, EC 2.3.1.16). Catalysed by acetyl-CoA acyltransferase: BRPE64_ACDS13830, BRPE64_ACDS03080, BRPE64_ECDS00680.
5) Tetradecanoyl-CoA <=> trans-Tetradec-2-enoyl-CoA. Tetradecanoyl-CoA + FAD <=> trans-Tetradec-2-enoyl-CoA + FADH2 (R03990, EC 1.3.8.7, 1.3.8.8, 1.3.99.-). Catalysed by acyl-CoA dehydrogenase: BRPE64_ACDS17310, BRPE64_BCDS04500, BRPE64_DCDS06780, BRPE64_DCDS07780; long-chain-acyl-CoA dehydrogenase: BRPE64_DCDS06670, BRPE64_DCDS06830; acyl-CoA dehydrogenase: fadE.
6) trans-Tetradec-2-enoyl-CoA <=> (S)-3-Hydroxytetradecanoyl-CoA. (S)-3-Hydroxytetradecanoyl-CoA <=> trans-Tetradec-2-enoyl-CoA + H2O (R04740, EC 4.2.1.17). Catalysed by enoyl-CoA hydratase: paaF.
7) (S)-3-Hydroxytetradecanoyl-CoA <=> 3-Oxotetradecanoyl-CoA. (S)-3-Hydroxytetradecanoyl-CoA + NAD+ <=> 3-Oxotetradecanoyl-CoA + NADH (R04739, EC 1.1.1.35). Catalysed by 3-hydroxyacyl-CoA dehydrogenase: BRPE64_ACDS03070, BRPE64_ACDS13810, BRPE64_CCDS07230.
8) 3-Oxotetradecanoyl-CoA <=> Lauroyl-CoA + Acetyl-CoA. Lauroyl-CoA + Acetyl-CoA <=> CoA + 3-Oxotetradecanoyl-CoA (R03858, EC 2.3.1.16). Catalysed by acetyl-CoA acyltransferase: BRPE64_ACDS13830, BRPE64_ACDS03080, BRPE64_ECDS00680.
9) Lauroyl-CoA <=> 2-trans-Dodecenoyl-CoA. Lauroyl-CoA + FAD <=> 2-trans-Dodecenoyl-CoA + FADH2 (R03857, EC 1.3.8.7, 1.3.8.8, 1.3.99.-). Catalysed by acyl-CoA dehydrogenase: BRPE64_ACDS17310, BRPE64_BCDS04500, BRPE64_DCDS06780, BRPE64_DCDS07780; long-chain-acyl-CoA dehydrogenase: BRPE64_DCDS06670, BRPE64_DCDS06830; acyl-CoA dehydrogenase: fadE.
10) 2-trans-Dodecenoyl-CoA <=> (S)-3-Hydroxydodecanoyl-CoA. (S)-3-Hydroxydodecanoyl-CoA <=> 2-trans-Dodecenoyl-CoA + H2O (R04170, EC 4.2.1.17). Catalysed by enoyl-CoA hydratase: paaF.
11) (S)-3-Hydroxydodecanoyl-CoA <=> 3-Oxododecanoyl-CoA. (S)-3-Hydroxydodecanoyl-CoA + NAD+ <=> 3-Oxododecanoyl-CoA + NADH + H+ (R04741, EC 1.1.1.35). Catalysed by 3-hydroxyacyl-CoA dehydrogenase: BRPE64_ACDS03070, BRPE64_ACDS13810, BRPE64_CCDS07230.
12) 3-Oxododecanoyl-CoA <=> Decanoyl-CoA + Acetyl-CoA. Decanoyl-CoA + Acetyl-CoA <=> CoA + 3-Oxododecanoyl-CoA (R04742, EC 2.3.1.16). Catalysed by acetyl-CoA acyltransferase: BRPE64_ACDS13830, BRPE64_ACDS03080, BRPE64_ECDS00680.
13) Decanoyl-CoA <=> trans-Dec-2-enoyl-CoA. Decanoyl-CoA + FAD <=> trans-Dec-2-enoyl-CoA + FADH2 (R04754, EC 1.3.8.7, 1.3.8.8, 1.3.99.-). Catalysed by acyl-CoA dehydrogenase: BRPE64_ACDS17310, BRPE64_BCDS04500, BRPE64_DCDS06780, BRPE64_DCDS07780; long-chain-acyl-CoA dehydrogenase: BRPE64_DCDS06670, BRPE64_DCDS06830; acyl-CoA dehydrogenase: fadE.
14) trans-Dec-2-enoyl-CoA <=> (S)-Hydroxydecanoyl-CoA. (S)-Hydroxydecanoyl-CoA <=> trans-Dec-2-enoyl-CoA + H2O (R04744, EC 4.2.1.17). Catalysed by enoyl-CoA hydratase: paaF.
15) (S)-Hydroxydecanoyl-CoA <=> 3-Oxodecanoyl-CoA. (S)-Hydroxydecanoyl-CoA + NAD+ <=> 3-Oxodecanoyl-CoA + NADH + H+ (R04743, EC 1.1.1.35). Catalysed by 3-hydroxyacyl-CoA dehydrogenase: BRPE64_ACDS03070, BRPE64_ACDS13810, BRPE64_CCDS07230.
16) 3-Oxodecanoyl-CoA <=> Octanoyl-CoA + Acetyl-CoA. Octanoyl-CoA + Acetyl-CoA <=> CoA + 3-Oxodecanoyl-CoA (R03778, EC 2.3.1.16). Catalysed by acetyl-CoA acyltransferase: BRPE64_ACDS13830, BRPE64_ACDS03080, BRPE64_ECDS00680.
17) Octanoyl-CoA <=> trans-Oct-2-enoyl-CoA. Octanoyl-CoA + FAD <=> trans-Oct-2-enoyl-CoA + FADH2 (R03777, EC 1.3.8.7, 1.3.8.8, 1.3.99.-). Catalysed by acyl-CoA dehydrogenase: BRPE64_ACDS17310, BRPE64_BCDS04500, BRPE64_DCDS06780, BRPE64_DCDS07780; long-chain-acyl-CoA dehydrogenase: BRPE64_DCDS06670, BRPE64_DCDS06830; acyl-CoA dehydrogenase: fadE.
18) trans-Oct-2-enoyl-CoA <=> (S)-3-Hydroxyoctanoyl-CoA. (S)-3-Hydroxyoctanoyl-CoA <=> trans-Oct-2-enoyl-CoA + H2O (R04746, EC 4.2.1.17). Catalysed by enoyl-CoA hydratase: paaF.
19) (S)-3-Hydroxyoctanoyl-CoA <=> 3-Oxooctanoyl-CoA. (S)-3-Hydroxyoctanoyl-CoA + NAD+ <=> 3-Oxooctanoyl-CoA + NADH + H+ (R04745, EC 1.1.1.35). Catalysed by 3-hydroxyacyl-CoA dehydrogenase: BRPE64_ACDS03070, BRPE64_ACDS13810, BRPE64_CCDS07230.
20) 3-Oxooctanoyl-CoA <=> Hexanoyl-CoA + Acetyl-CoA. Hexanoyl-CoA + Acetyl-CoA <=> CoA + 3-Oxooctanoyl-CoA (R04747, EC 2.3.1.16). Catalysed by acetyl-CoA acyltransferase: BRPE64_ACDS13830, BRPE64_ACDS03080, BRPE64_ECDS00680.
21) Hexanoyl-CoA <=> trans-Hex-2-enoyl-CoA. Hexanoyl-CoA + FAD <=> trans-Hex-2-enoyl-CoA + FADH2 (R04751, EC 1.3.8.7, 1.3.8.8, 1.3.99.-). Catalysed by acyl-CoA dehydrogenase: BRPE64_ACDS17310, BRPE64_BCDS04500, BRPE64_DCDS06780, BRPE64_DCDS07780; long-chain-acyl-CoA dehydrogenase: BRPE64_DCDS06670, BRPE64_DCDS06830; acyl-CoA dehydrogenase: fadE.
22) trans-Hex-2-enoyl-CoA <=> (S)-Hydroxyhexanoyl-CoA. (S)-Hydroxyhexanoyl-CoA <=> trans-Hex-2-enoyl-CoA + H2O (R04749, EC 4.2.1.17). Catalysed by enoyl-CoA hydratase: paaF.
23) (S)-Hydroxyhexanoyl-CoA <=> 3-Oxohexanoyl-CoA. (S)-Hydroxyhexanoyl-CoA + NAD+ <=> 3-Oxohexanoyl-CoA + NADH + H+ (R04748, EC 1.1.1.35). Catalysed by 3-hydroxyacyl-CoA dehydrogenase: BRPE64_ACDS03070, BRPE64_ACDS13810, BRPE64_CCDS07230.
24) 3-Oxohexanoyl-CoA <=> Butanoyl-CoA + Acetyl-CoA. Acetyl-CoA + Butanoyl-CoA <=> CoA + 3-Oxohexanoyl-CoA (R01177, EC 2.3.1.16, 2.3.1.9). Catalysed by acetyl-CoA C-acetyltransferase: BRPE64_ACDS00980, BRPE64_ACDS13830, BRPE64_ACDS15610, BRPE64_ACDS15660, yfcY (BRPE64_ACDS16560), BRPE64_BCDS13410, BRPE64_CCDS03180, BRPE64_DCDS12180, BRPE64_ECDS03050; acetyl-CoA acyltransferase: BRPE64_ACDS13830, BRPE64_ACDS03080, BRPE64_ECDS00680.
25) Butanoyl-CoA <=> Crotonoyl-CoA. Butanoyl-CoA + FAD <=> FADH2 + Crotonoyl-CoA (R01175, EC 1.3.8.7, 1.3.99.-). Catalysed by acyl-CoA dehydrogenase: BRPE64_ACDS17310, BRPE64_BCDS04500, BRPE64_DCDS06780, BRPE64_DCDS07780; acyl-CoA dehydrogenase: fadE.
26) Crotonoyl-CoA <=> (S)-3-Hydroxybutanoyl-CoA. (S)-3-Hydroxybutanoyl-CoA <=> Crotonoyl-CoA + H2O (R03026, EC 4.2.1.150, 4.2.1.17). Catalysed by enoyl-CoA hydratase: paaF; short-chain-enoyl-CoA hydratase: BRPE64_DCDS04060.
27) (S)-3-Hydroxybutanoyl-CoA <=> Acetoacetyl-CoA. (S)-3-Hydroxybutanoyl-CoA + NAD+ <=> Acetoacetyl-CoA + NADH + H+ (R01975, EC 1.1.1.35). Catalysed by 3-hydroxyacyl-CoA dehydrogenase: BRPE64_ACDS03070, BRPE64_ACDS13810, BRPE64_CCDS07230.
28) Acetoacetyl-CoA <=> Acetyl-CoA. 2 Acetyl-CoA <=> CoA + Acetoacetyl-CoA (R00238, EC 2.3.1.16, 2.3.1.9). Catalysed by acetyl-CoA C-acetyltransferase: BRPE64_ACDS00980, BRPE64_ACDS13830, BRPE64_ACDS15610, BRPE64_ACDS15660, yfcY, BRPE64_BCDS13410, BRPE64_CCDS03180, BRPE64_DCDS12180, BRPE64_ECDS03050; acetyl-CoA acyltransferase: BRPE64_ACDS13830, BRPE64_ACDS03080, BRPE64_ECDS00680.

Reductive pentose phosphate cycle (Calvin cycle) (module M00165, complete in this genome):
1) CO2 + D-Ribulose 1,5-bisphosphate <=> 3-Phospho-D-glycerate. D-Ribulose 1,5-bisphosphate + CO2 + H2O <=> 2 3-Phospho-D-glycerate (R00024, EC 4.1.1.39). Catalysed by ribulose-bisphosphate carboxylase large chain: BRPE64_BCDS01400; ribulose-bisphosphate carboxylase small chain: BRPE64_BCDS01410.
2) 3-Phospho-D-glycerate <=> 3-Phospho-D-glyceroyl phosphate. ATP + 3-Phospho-D-glycerate <=> ADP + 3-Phospho-D-glyceroyl phosphate (R01512, EC 2.7.2.3). Catalysed by phosphoglycerate kinase: pgk (BRPE64_ACDS04910).
3) 3-Phospho-D-glyceroyl phosphate <=> D-Glyceraldehyde 3-phosphate. D-Glyceraldehyde 3-phosphate + Orthophosphate + NAD+ <=> 3-Phospho-D-glyceroyl phosphate + NADH + H+ (R01061, EC 1.2.1.12). Catalysed by glyceraldehyde 3-phosphate dehydrogenase (phosphorylating): BRPE64_ACDS23320.
4) D-Glyceraldehyde 3-phosphate <=> Glycerone phosphate (R01015, EC 5.3.1.1). Catalysed by triosephosphate isomerase (TIM): tpiA (BRPE64_ACDS17540).
5) D-Glyceraldehyde 3-phosphate + Glycerone phosphate <=> D-Fructose 1,6-bisphosphate. D-Fructose 1,6-bisphosphate <=> Glycerone phosphate + D-Glyceraldehyde 3-phosphate (R01068, EC 4.1.2.13). Catalysed by fructose-bisphosphate aldolase, class I: BRPE64_DCDS10610; fructose-bisphosphate aldolase, class II: BRPE64_ACDS04930, BRPE64_BCDS01460.
6) D-Fructose 1,6-bisphosphate <=> D-Fructose 6-phosphate. D-Fructose 1,6-bisphosphate + H2O <=> D-Fructose 6-phosphate + Orthophosphate (R00762, EC 3.1.3.11). Catalysed by fructose-1,6-bisphosphatase I / sedoheptulose-1,7-bisphosphatase: BRPE64_BCDS01430; fructose-1,6-bisphosphatase I: BRPE64_ACDS07650.
7) D-Fructose 6-phosphate + D-Glyceraldehyde 3-phosphate <=> D-Erythrose 4-phosphate + D-Xylulose 5-phosphate (R01067, EC 2.2.1.1). Catalysed by transketolase: BRPE64_ACDS12870, BRPE64_ACDS23330, BRPE64_BCDS01450, BRPE64_CCDS04450, BRPE64_CCDS04460, BRPE64_CCDS04500, BRPE64_DCDS04540, BRPE64_DCDS04550.
8) D-Erythrose 4-phosphate + Glycerone phosphate <=> Sedoheptulose 1,7-bisphosphate. Sedoheptulose 1,7-bisphosphate <=> Glycerone phosphate + D-Erythrose 4-phosphate (R01829, EC 4.1.2.13). Catalysed by fructose-bisphosphate aldolase, class I: BRPE64_DCDS10610; fructose-bisphosphate aldolase, class II: BRPE64_ACDS04930, BRPE64_BCDS01460.
9) From the product of step 7: D-Erythrose 4-phosphate + D-Fructose 6-phosphate <=> Sedoheptulose 7-phosphate + D-Glyceraldehyde 3-phosphate. Sedoheptulose 7-phosphate + D-Glyceraldehyde 3-phosphate <=> D-Erythrose 4-phosphate + D-Fructose 6-phosphate (R08575, EC 2.2.1.2). Catalysed by transaldolase: BRPE64_ACDS08940.
10) From the product of step 8: Sedoheptulose 1,7-bisphosphate <=> Sedoheptulose 7-phosphate. Sedoheptulose 1,7-bisphosphate + H2O <=> Sedoheptulose 7-phosphate + Orthophosphate (R01845, EC 3.1.3.11, 3.1.3.37). Catalysed by fructose-1,6-bisphosphatase I / sedoheptulose-1,7-bisphosphatase: BRPE64_BCDS01430.
11) Sedoheptulose 7-phosphate + D-Glyceraldehyde 3-phosphate <=> D-Ribose 5-phosphate + D-Xylulose 5-phosphate (R01641, EC 2.2.1.1). Catalysed by transketolase: BRPE64_ACDS12870, BRPE64_ACDS23330, BRPE64_BCDS01450, BRPE64_CCDS04450, BRPE64_CCDS04460, BRPE64_CCDS04500, BRPE64_DCDS04540, BRPE64_DCDS04550.
12) D-Ribose 5-phosphate <=> D-Ribulose 5-phosphate (R01056, EC 5.3.1.6). Catalysed by ribose 5-phosphate isomerase A: rpiA (BRPE64_ACDS16410).
13) From the product of step 11: D-Xylulose 5-phosphate <=> D-Ribulose 5-phosphate. D-Ribulose 5-phosphate <=> D-Xylulose 5-phosphate (R01529, EC 5.1.3.1). Catalysed by ribulose-phosphate 3-epimerase: rpe (BRPE64_ACDS24410).
14) D-Ribulose 5-phosphate <=> D-Ribulose 1,5-bisphosphate. ATP + D-Ribulose 5-phosphate <=> ADP + D-Ribulose 1,5-bisphosphate (R01523, EC 2.7.1.19). Catalysed by phosphoribulokinase: BRPE64_BCDS01440.

Tetrahydrofolate biosynthesis, GTP => THF (module M00126, complete in this genome):
1) GTP <=> Formamidopyrimidine nucleoside triphosphate. GTP + H2O <=> Formamidopyrimidine nucleoside triphosphate (R00428, EC 3.5.4.16). Catalysed by GTP cyclohydrolase IA: folE (BRPE64_BCDS10710); GTP cyclohydrolase IB: BRPE64_BCDS12120.
2) Formamidopyrimidine nucleoside triphosphate <=> 2,5-Diaminopyrimidine nucleoside triphosphate. Formamidopyrimidine nucleoside triphosphate + H2O <=> 2,5-Diaminopyrimidine nucleoside triphosphate + Formate (R05046, EC 3.5.4.16). Catalysed by GTP cyclohydrolase IA: folE; GTP cyclohydrolase IB: BRPE64_BCDS12120.
3) 2,5-Diaminopyrimidine nucleoside triphosphate <=> 2,5-Diamino-6-(5'-triphosphoryl-3',4'-trihydroxy-2'-oxopentyl)-amino-4-oxopyrimidine (R05048, EC 3.5.4.16). Catalysed by GTP cyclohydrolase IA: folE; GTP cyclohydrolase IB: BRPE64_BCDS12120.
4) 2,5-Diamino-6-(5'-triphosphoryl-3',4'-trihydroxy-2'-oxopentyl)-amino-4-oxopyrimidine <=> 7,8-Dihydroneopterin 3'-triphosphate. 7,8-Dihydroneopterin 3'-triphosphate + H2O <=> 2,5-Diamino-6-(5'-triphosphoryl-3',4'-trihydroxy-2'-oxopentyl)-amino-4-oxopyrimidine (R04639, EC 3.5.4.16). Catalysed by GTP cyclohydrolase IA: folE; GTP cyclohydrolase IB: BRPE64_BCDS12120.
5) 7,8-Dihydroneopterin 3'-triphosphate <=> Dihydroneopterin phosphate. 7,8-Dihydroneopterin 3'-triphosphate + H2O <=> Dihydroneopterin phosphate + Diphosphate (R04638, EC 3.6.1.67). Catalysed by dihydroneopterin triphosphate diphosphatase: BRPE64_ACDS03030.
6) Dihydroneopterin phosphate <=> 7,8-Dihydroneopterin. Reaction R04621. No gene is listed for this step.
* Alternative to steps 5-6: 7,8-Dihydroneopterin 3'-triphosphate <=> 7,8-Dihydroneopterin. 7,8-Dihydroneopterin 3'-triphosphate + 3 H2O <=> 7,8-Dihydroneopterin + 3 Orthophosphate (R04620, EC 3.1.3.1). Catalysed by alkaline phosphatase D: BRPE64_BCDS00460, BRPE64_BCDS02160.
7) 7,8-Dihydroneopterin <=> 6-(Hydroxymethyl)-7,8-dihydropterin. 7,8-Dihydroneopterin <=> Glycolaldehyde + 6-(Hydroxymethyl)-7,8-dihydropterin (R03504, EC 4.1.2.25). Catalysed by 7,8-dihydroneopterin aldolase/epimerase/oxygenase: BRPE64_ACDS26570, BRPE64_BCDS01540, BRPE64_BCDS13920.
8) 6-(Hydroxymethyl)-7,8-dihydropterin <=> 6-Hydroxymethyl-7,8-dihydropterin diphosphate. ATP + 6-(Hydroxymethyl)-7,8-dihydropterin <=> AMP + 6-Hydroxymethyl-7,8-dihydropterin diphosphate (R03503, EC 2.7.6.3). Catalysed by 2-amino-4-hydroxy-6-hydroxymethyldihydropteridine diphosphokinase: folK (BRPE64_ACDS04460).
9) From the product of step 7: 6-(Hydroxymethyl)-7,8-dihydropterin <=> Dihydropteroate. 6-(Hydroxymethyl)-7,8-dihydropterin + 4-Aminobenzoate <=> Dihydropteroate + H2O (R03066, EC 2.5.1.15). Catalysed by dihydropteroate synthase: folP (BRPE64_ACDS19310).
10) From the product of step 8: 6-Hydroxymethyl-7,8-dihydropterin diphosphate <=> Dihydropteroate. 6-Hydroxymethyl-7,8-dihydropterin diphosphate + 4-Aminobenzoate <=> Diphosphate + Dihydropteroate (R03067, EC 2.5.1.15). Catalysed by dihydropteroate synthase: folP.
11) Dihydropteroate <=> Dihydrofolate. ATP + Dihydropteroate + L-Glutamate <=> ADP + Orthophosphate + Dihydrofolate (R02237, EC 6.3.2.12, 6.3.2.17). Catalysed by dihydrofolate synthase / folylpolyglutamate synthase: folC (BRPE64_BCDS12770).
12) Dihydrofolate <=> Tetrahydrofolate. Tetrahydrofolate + NAD+ <=> Dihydrofolate + NADH + H+ (R00936, EC 1.5.1.3). Catalysed by dihydrofolate reductase: folA (BRPE64_ACDS20280). Alternatively: Tetrahydrofolate + NADP+ <=> Dihydrofolate + NADPH + H+ (R00939, EC 1.5.1.3). Catalysed by dihydrofolate reductase: folA.

De novo purine biosynthesis, PRPP + glutamine => IMP (module M00048, complete in this genome):
1) 5-Phospho-alpha-D-ribose 1-diphosphate + L-Glutamine <=> 5-Phosphoribosylamine. 5-Phosphoribosylamine + Diphosphate + L-Glutamate <=> L-Glutamine + 5-Phospho-alpha-D-ribose 1-diphosphate + H2O (R01072, EC 2.4.2.14). Catalysed by amidophosphoribosyltransferase: purF (BRPE64_BCDS12730).
2) 5-Phosphoribosylamine <=> 5'-Phosphoribosylglycinamide. ATP + 5-Phosphoribosylamine + Glycine <=> ADP + Orthophosphate + 5'-Phosphoribosylglycinamide (R04144, EC 6.3.4.13). Catalysed by phosphoribosylamine---glycine ligase: purD (BRPE64_ACDS09370).
3) 5'-Phosphoribosylglycinamide <=> 5'-Phosphoribosyl-N-formylglycinamide. 10-Formyltetrahydrofolate + 5'-Phosphoribosylglycinamide <=> Tetrahydrofolate + 5'-Phosphoribosyl-N-formylglycinamide (R04325, EC 2.1.2.2). Catalysed by phosphoribosylglycinamide formyltransferase 1: purN (BRPE64_ACDS05810). Alternatively: Formate + ATP + 5'-Phosphoribosylglycinamide <=> ADP + Orthophosphate + 5'-Phosphoribosyl-N-formylglycinamide (R06974, EC 6.3.1.21). Catalysed by phosphoribosylglycinamide formyltransferase 2: purT (BRPE64_ACDS09180).
4) 5'-Phosphoribosyl-N-formylglycinamide <=> 2-(Formamido)-N1-(5'-phosphoribosyl)acetamidine. ATP + 5'-Phosphoribosyl-N-formylglycinamide + L-Glutamine + H2O <=> ADP + Orthophosphate + 2-(Formamido)-N1-(5'-phosphoribosyl)acetamidine + L-Glutamate (R04463, EC 6.3.5.3). Catalysed by phosphoribosylformylglycinamidine synthase: purL (BRPE64_ACDS13730).
5) 2-(Formamido)-N1-(5'-phosphoribosyl)acetamidine <=> Aminoimidazole ribotide. ATP + 2-(Formamido)-N1-(5'-phosphoribosyl)acetamidine <=> ADP + Orthophosphate + Aminoimidazole ribotide (R04208, EC 6.3.3.1). Catalysed by phosphoribosylformylglycinamidine cyclo-ligase: purM (BRPE64_ACDS04500).
6) Aminoimidazole ribotide <=> 5-Carboxyamino-1-(5-phospho-D-ribosyl)imidazole. ATP + Aminoimidazole ribotide + HCO3- <=> ADP + Orthophosphate + 5-Carboxyamino-1-(5-phospho-D-ribosyl)imidazole (R07404, EC 6.3.4.18). Catalysed by 5-(carboxyamino)imidazole ribonucleotide synthase: purK (BRPE64_ACDS04960).
7) 5-Carboxyamino-1-(5-phospho-D-ribosyl)imidazole <=> 1-(5-Phospho-D-ribosyl)-5-amino-4-imidazolecarboxylate (R07405, EC 5.4.99.18). Catalysed by 5-(carboxyamino)imidazole ribonucleotide mutase: purE (BRPE64_ACDS04950).
8) 1-(5-Phospho-D-ribosyl)-5-amino-4-imidazolecarboxylate <=> 1-(5'-Phosphoribosyl)-5-amino-4-(N-succinocarboxamide)-imidazole. ATP + 1-(5-Phospho-D-ribosyl)-5-amino-4-imidazolecarboxylate + L-Aspartate <=> ADP + Orthophosphate + 1-(5'-Phosphoribosyl)-5-amino-4-(N-succinocarboxamide)-imidazole (R04591, EC 6.3.2.6). Catalysed by phosphoribosylaminoimidazole-succinocarboxamide synthase: purC (BRPE64_ACDS04940).
